One subsystem of Genome-scale model of Yarrowia lipolytica W29 (yhong075-sketch/iyali26_gem), a genome-scale metabolic model of Yarrowia lipolytica: 19 reactions and 16 genes.

1. 4-methyl-2-oxopentanoate dehydrogenase, EC 1.2.1.-, 1.2.4.4, 1.8.1.4, 2.3.1.-
   NAD + CoA + 4-methyl-2-oxopentanoate => NADH + CO2 + 3-methylbutanoyl-CoA  (mitochondria)
   Genes: YALI1_D11159g [YALI1D11159g] and YALI1_F07630g [YALI1F07630g] and YALI1_D26360g [YALI1D26360g] and YALI1_D30866g [YALI1D30866g]
   Rhea 25177, 25178; KEGG R01651; MetaNetX MNXR188585

2. 3-methylbutanoyl-CoA dehydrogenase;, EC 1.3.8.4
   FAD + 3-methylbutanoyl-CoA => FADH2 + 3-methylcrotonyl-CoA  (mitochondria)
   Genes: COBRAProtein982 [YALI0D12573g]

3. 3-methylcrotonyl-CoA carboxylase, EC 6.4.1.4
   ATP + bicarbonate + 3-methylcrotonyl-CoA + H+_p+1 => phosphate + ADP + 3-methylglutaconyl-CoA  (mitochondria)
   Genes: YALI1_B19217g [YALI1B19217g]

4. 3-methylglutaconyl-CoA dehydratase, EC 4.2.1.18
   H2O + 3-methylglutaconyl-CoA => 3-hydroxy-3-methylglutaryl-CoA  (mitochondria)
   MetaNetX MNXR198835

5. 3-methyl-2-oxopentanoate dehydrogenase, EC 1.2.1.-, 1.2.4.4, 1.8.1.4, 2.3.1.-
   NAD + 3-methyl-2-oxobutanoate + CoA => NADH + CO2 + 2-methylpropanoyl-CoA  (mitochondria)
   Genes: YALI1_D11159g [YALI1D11159g] and YALI1_F07630g [YALI1F07630g] and YALI1_D26360g [YALI1D26360g] and YALI1_D30866g [YALI1D30866g]
   Rhea 13997, 13998; KEGG R01210; MetaNetX MNXR188587

6. (S)3-methyl-2-oxopentanoate dehydrogenase, EC 1.2.1.-, 1.2.4.4, 1.8.1.4, 2.3.1.-
   NAD + CoA + (S)-3-methyl-2-oxopentanoate + H+_p+1 => NADH + CO2 + (S)-2-methylbutanoyl-CoA  (mitochondria)
   Genes: YALI1_D11159g [YALI1D11159g] and YALI1_F07630g [YALI1F07630g] and YALI1_D26360g [YALI1D26360g] and YALI1_D30866g [YALI1D30866g]
   MetaNetX MNXR145676

7. 2-methylpropanoyl-CoA:(acceptor) 2,3-oxidoreductase, EC 1.3.8.7, 1.3.8.1, 1.3.8.5, 1.3.99.-
   FAD [cytoplasm] + 2-Methylpropanoyl-CoA [cytoplasm] <=> FADH2 [mitochondria] + 2-Methylprop-2-enoyl-CoA [cytoplasm]
   Genes: YALI1_D19252g [YALI1D19252g]
   KEGG R02661; MetaNetX MNXR107648

8. (S)-3-Hydroxyisobutyryl-CoA hydro-lyase, EC 4.2.1.17
   H2O + 2-Methylprop-2-enoyl-CoA => (S)-3-Hydroxyisobutyryl-CoA  (cytoplasm)
   Genes: YALI1_B14044g [YALI1B14044g]
   MetaNetX MNXR151688

9. (S)-3-Hydroxyisobutyryl-CoA hydrolase, EC 3.1.2.4
   H2O + (S)-3-Hydroxyisobutyryl-CoA => H+_p+1 + CoA + (S)-3-Hydroxyisobutyrate  (cytoplasm)
   MetaNetX MNXR151623

10. 3-Methylbutanoyl-CoA:(acceptor) 2,3-oxidoreductase, EC 1.3.8.7, 1.3.8.4, 1.3.99.3, 1.3.99.10
   FAD + 3-Methylbutanoyl-CoA + 4 H+_p+1 => FADH2 + 3-Methylcrotonyl-CoA  (cytoplasm)
   Genes: COBRAProtein1003 [YALI1E15555g]
   KEGG R04095; MetaNetX MNXR192634

11. 3-Hydroxy-2-methylpropanoate:NAD+ oxidoreductase, EC 1.1.1.31
   NAD + (S)-3-Hydroxyisobutyrate => H+_p+1 + NADH + (S)-Methylmalonate semialdehyde  (cytoplasm)
   Genes: YALI1_F03883g [YALI1F03883g]
   Rhea 31275, 31276; KEGG R05066; MetaNetX MNXR100553

12. (S)-Methylmalonate semialdehyde:NAD+ oxidoreductase, EC 1.2.1.3
   H2O + NAD + (S)-Methylmalonate semialdehyde => NADH + Methylmalonate  (cytoplasm)
   Genes: YALI1_B02194g [YALI1B02194g] or YALI1_C04093g [YALI1C04093g] or COBRAProtein147 [YALI1E00588g] or YALI1_F31215g [YALI1F31215g]
   MetaNetX MNXR105358

13. NO NAME
   CoA + Methylmalonate => 3 H+_p+1 + H2O + (R)-Methylmalonyl-CoA  (cytoplasm)

14. (R)-Methylmalonyl-CoA CoA-carbonylmutase, EC 5.4.99.2
   (R)-Methylmalonyl-CoA => Succinyl-CoA  (cytoplasm)
   Rhea 22888, 22889; KEGG R00833; MetaNetX MNXR188435

15. (S)3-methyl-2-oxopentanoate, EC 1.2.4.4, 1.8.1.4, 2.3.1.-
   CoA + (S)-3-methyl-2-oxopentanoate => CO2 + m2057  (cytoplasm)
   Genes: YALI1_D11159g [YALI1D11159g] and YALI1_F07630g [YALI1F07630g] and YALI1_D26360g [YALI1D26360g] and YALI1_D30866g [YALI1D30866g]
   MetaNetX MNXR145676

16. (S)-2-methylbutanoyl-CoA:acceptor 2,3-oxidoreductase, EC 1.3.8.7, 1.3.8.1, 1.3.8.5
   m2057 <=> m2058  (cytoplasm)
   Genes: YALI1_D19252g [YALI1D19252g]
   KEGG R03172; MetaNetX MNXR108000

17. (2S,3S)-3-Hydroxy-2-methylbutanoyl-CoA hydro-liase, EC 4.2.1.17, 4.2.1.150
   H2O + m2058 => m2059  (cytoplasm)
   Genes: COBRAProtein1058 [YALI0B10406g]
   Rhea 31119, 31120; KEGG R04204; MetaNetX MNXR198620

18. (2S,3S)-3-hydroxy-2-methylbutanoyl-CoA:NAD+ oxidoreductase, EC 1.1.1.35
   NAD + m2059 => NADH + m2060  (cytoplasm)
   MetaNetX MNXR179988

19. Acetyl-CoA:propanoyl-CoA 2-C-acetyltransferase; 2-methylacetoacetyl-CoA thiolase, EC 2.3.1.16
   CoA + m2060 => acetyl-CoA + Propanoyl-CoA  (cytoplasm)
   Genes: COBRAProtein1059 [YALI0E18568g]

Genes: YALI1_D11159g, YALI1_F07630g, YALI1_D26360g, YALI1_D30866g, COBRAProtein982, YALI1_B19217g, YALI1_B02194g, YALI1_C04093g, COBRAProtein147, YALI1_F31215g, COBRAProtein1003, YALI1_F03883g, YALI1_B14044g, YALI1_D19252g, COBRAProtein1058, COBRAProtein1059

Subsystem: Valine, leucine and isoleucine degradation